2-Oxocarboxylic acid metabolism - Microbacterium paludicola
KEGG pathway mpal01210
Organism: Microbacterium paludicola (Prokaryotes > Bacteria > Actinomycetota > Microbacterium)
The steps and any description are KEGG's general ones. This genome's genes are matched to them by orthology.
Class: Pathway map

2-Oxocarboxylic acids, also called 2-oxo acids and alpha-keto acids, are the most elementary set of metabolites that includes pyruvate (2-oxopropanoate), 2-oxobutanoate, oxaloacetate (2-oxosuccinate) and 2-oxoglutarate. This diagram illustrates the architecture of chain extension and modification reaction modules for 2-oxocarboxylic acids. The chain extension module RM001 is a tricarboxylic pathway where acetyl-CoA derived carbon is used to extend the chain length by one. The chain modification modules RM002 (including RM032) and RM033, together with a reductive amination step (RC00006 or RC00036), generate basic and branched-chain amino acids, respectively. The modification module RM030 is used in the biosynthesis of glucosinolates, a class of plant secondary metabolites, for conversion to oxime followed by addition of thio-glucose moiety. Furthermore, the chain extension from 2-oxoadipate to 2-oxosuberate is followed by coenzyme B biosynthesis in methonogenic archaea.

Valine/isoleucine biosynthesis, pyruvate => valine / 2-oxobutanoate => isoleucine (module M00019, complete in this genome)
1) Pyruvate => (S)-2-Acetolactate. (S)-2-Acetolactate + CO2 <=> 2 Pyruvate (R00226, EC 2.2.1.6). Catalysed by acetolactate synthase I/II/III large subunit: BO218_03935, BO218_05605, BO218_07700; acetolactate synthase I/III small subunit: BO218_03930.
2) (S)-2-Acetolactate <=> 3-Hydroxy-3-methyl-2-oxobutanoic acid (R05071, EC 1.1.1.86). Catalysed by ketol-acid reductoisomerase: BO218_03925.
3) 3-Hydroxy-3-methyl-2-oxobutanoic acid => (R)-2,3-Dihydroxy-3-methylbutanoate. (R)-2,3-Dihydroxy-3-methylbutanoate + NADP+ <=> 3-Hydroxy-3-methyl-2-oxobutanoic acid + NADPH + H+ (R04440, EC 1.1.1.86). Catalysed by ketol-acid reductoisomerase: BO218_03925.
* Alternative to steps 2-3: (S)-2-Acetolactate => (R)-2,3-Dihydroxy-3-methylbutanoate. (R)-2,3-Dihydroxy-3-methylbutanoate + NADP+ <=> (S)-2-Acetolactate + NADPH + H+ (R04439, EC 1.1.1.86). Catalysed by ketol-acid reductoisomerase: BO218_03925.
4) (R)-2,3-Dihydroxy-3-methylbutanoate => 3-Methyl-2-oxobutanoic acid. (R)-2,3-Dihydroxy-3-methylbutanoate <=> 3-Methyl-2-oxobutanoic acid + H2O (R04441, EC 4.2.1.9). Catalysed by dihydroxy-acid dehydratase: BO218_03940.
5) 3-Methyl-2-oxobutanoic acid <=> L-Valine. L-Valine + 2-Oxoglutarate <=> 3-Methyl-2-oxobutanoic acid + L-Glutamate (R01214, EC 2.6.1.42). Catalysed by branched-chain amino acid aminotransferase: BO218_03885.
6) New starting compound: 2-Oxobutanoate => (S)-2-Aceto-2-hydroxybutanoate. Pyruvate + 2-Oxobutanoate <=> (S)-2-Aceto-2-hydroxybutanoate + CO2 (R08648, EC 2.2.1.6). Catalysed by acetolactate synthase I/II/III large subunit: BO218_03935, BO218_05605, BO218_07700; acetolactate synthase I/III small subunit: BO218_03930.
7) (S)-2-Aceto-2-hydroxybutanoate <=> (R)-3-Hydroxy-3-methyl-2-oxopentanoate (R05069, EC 1.1.1.86). Catalysed by ketol-acid reductoisomerase: BO218_03925.
8) (R)-3-Hydroxy-3-methyl-2-oxopentanoate => (R)-2,3-Dihydroxy-3-methylpentanoate. (R)-2,3-Dihydroxy-3-methylpentanoate + NADP+ <=> (R)-3-Hydroxy-3-methyl-2-oxopentanoate + NADPH + H+ (R05068, EC 1.1.1.86). Catalysed by ketol-acid reductoisomerase: BO218_03925.
9) (R)-2,3-Dihydroxy-3-methylpentanoate => (S)-3-Methyl-2-oxopentanoic acid. (R)-2,3-Dihydroxy-3-methylpentanoate <=> (S)-3-Methyl-2-oxopentanoic acid + H2O (R05070, EC 4.2.1.9). Catalysed by dihydroxy-acid dehydratase: BO218_03940.
10) (S)-3-Methyl-2-oxopentanoic acid <=> L-Isoleucine. L-Isoleucine + 2-Oxoglutarate <=> (S)-3-Methyl-2-oxopentanoic acid + L-Glutamate (R02199, EC 2.6.1.42). Catalysed by branched-chain amino acid aminotransferase: BO218_03885.

Citrate cycle, first carbon oxidation, oxaloacetate => 2-oxoglutarate (module M00010, complete in this genome)
1) Oxaloacetate + Acetyl-CoA => Citrate. Citrate + CoA <=> Acetyl-CoA + H2O + Oxaloacetate (R00351, EC 2.3.3.1). Catalysed by citrate synthase: BO218_02290.
2) Citrate => Isocitrate. Citrate <=> cis-Aconitate + H2O (R01325, EC 4.2.1.3). Catalysed by aconitate hydratase: acnA (BO218_04570). Then: Isocitrate <=> cis-Aconitate + H2O (R01900, EC 4.2.1.3). Catalysed by aconitate hydratase: acnA. Alternatively: Citrate <=> Isocitrate (R01324, EC 4.2.1.3). Catalysed by aconitate hydratase: acnA.
3) Isocitrate => 2-Oxoglutarate. Isocitrate + NADP+ <=> Oxalosuccinate + NADPH + H+ (R01899, EC 1.1.1.42). Catalysed by isocitrate dehydrogenase: BO218_14510. Then: Oxalosuccinate <=> 2-Oxoglutarate + CO2 (R00268, EC 1.1.1.42). Catalysed by isocitrate dehydrogenase: BO218_14510. Alternatively: Isocitrate + NADP+ <=> 2-Oxoglutarate + CO2 + NADPH + H+ (R00267, EC 1.1.1.42). Catalysed by isocitrate dehydrogenase: BO218_14510.

Ornithine biosynthesis, glutamate => ornithine (module M00028, complete in this genome)
1) L-Glutamate => N-Acetyl-L-glutamate. Acetyl-CoA + L-Glutamate <=> CoA + N-Acetyl-L-glutamate (R00259, EC 2.3.1.1). Catalysed by amino-acid N-acetyltransferase: BO218_12440; glutamate N-acetyltransferase / amino-acid N-acetyltransferase: BO218_05735.
2) N-Acetyl-L-glutamate => N-Acetyl-L-glutamate 5-phosphate. ATP + N-Acetyl-L-glutamate <=> ADP + N-Acetyl-L-glutamate 5-phosphate (R02649, EC 2.7.2.8). Catalysed by acetylglutamate kinase: BO218_05730.
3) N-Acetyl-L-glutamate 5-phosphate => N-Acetyl-L-glutamate 5-semialdehyde. N-Acetyl-L-glutamate 5-semialdehyde + Orthophosphate + NADP+ <=> N-Acetyl-L-glutamate 5-phosphate + NADPH + H+ (R03443, EC 1.2.1.38). Catalysed by N-acetyl-gamma-glutamyl-phosphate reductase: BO218_05740.
4) N-Acetyl-L-glutamate 5-semialdehyde => N-Acetylornithine. N-Acetylornithine + 2-Oxoglutarate <=> N-Acetyl-L-glutamate 5-semialdehyde + L-Glutamate (R02283, EC 2.6.1.11). Catalysed by acetylornithine/N-succinyldiaminopimelate aminotransferase: BO218_05725.
5) N-Acetylornithine => L-Ornithine. N-Acetylornithine + L-Glutamate <=> L-Ornithine + N-Acetyl-L-glutamate (R02282, EC 2.3.1.35). Catalysed by glutamate N-acetyltransferase / amino-acid N-acetyltransferase: BO218_05735.

Leucine biosynthesis, 2-oxoisovalerate => 2-oxoisocaproate (module M00432, complete in this genome)
1) 3-Methyl-2-oxobutanoic acid + Acetyl-CoA => alpha-Isopropylmalate. alpha-Isopropylmalate + CoA <=> Acetyl-CoA + 3-Methyl-2-oxobutanoic acid + H2O (R01213, EC 2.3.3.13). Catalysed by 2-isopropylmalate synthase: BO218_00970, BO218_02835.
2) alpha-Isopropylmalate => (2R,3S)-3-Isopropylmalate. alpha-Isopropylmalate <=> 2-Isopropylmaleate + H2O (R03968, EC 4.2.1.33). Catalysed by 3-isopropylmalate/(R)-2-methylmalate dehydratase large subunit: BO218_03770; 3-isopropylmalate/(R)-2-methylmalate dehydratase small subunit: BO218_03765. Then: (2R,3S)-3-Isopropylmalate <=> 2-Isopropylmaleate + H2O (R04001, EC 4.2.1.33). Catalysed by 3-isopropylmalate/(R)-2-methylmalate dehydratase large subunit: BO218_03770; 3-isopropylmalate/(R)-2-methylmalate dehydratase small subunit: BO218_03765.
3) (2R,3S)-3-Isopropylmalate => 4-Methyl-2-oxopentanoate. (2R,3S)-3-Isopropylmalate + NAD+ <=> (2S)-2-Isopropyl-3-oxosuccinate + NADH + H+ (R04426, EC 1.1.1.85). Catalysed by 3-isopropylmalate dehydrogenase: BO218_03890. Then: 4-Methyl-2-oxopentanoate + CO2 <=> (2S)-2-Isopropyl-3-oxosuccinate (R01652). Non-enzymatic.

Isoleucine biosynthesis, pyruvate => 2-oxobutanoate (module M00535, partly present)
1) Pyruvate => (R)-2-Methylmalate. Reaction R07399. No gene is listed for this step.
2) (R)-2-Methylmalate => 2-Methylmaleate. (R)-2-Methylmalate <=> 2-Methylmaleate + H2O (R03896, EC 4.2.1.35). Catalysed by 3-isopropylmalate/(R)-2-methylmalate dehydratase large subunit: BO218_03770; 3-isopropylmalate/(R)-2-methylmalate dehydratase small subunit: BO218_03765.
3) 2-Methylmaleate => D-erythro-3-Methylmalate. 2-Methylmaleate + H2O <=> D-erythro-3-Methylmalate (R03898, EC 4.2.1.35). Catalysed by 3-isopropylmalate/(R)-2-methylmalate dehydratase large subunit: BO218_03770; 3-isopropylmalate/(R)-2-methylmalate dehydratase small subunit: BO218_03765.
4) D-erythro-3-Methylmalate => 2-Oxobutanoate. 2-Oxobutanoate + CO2 + NADH + H+ <=> D-erythro-3-Methylmalate + NAD+ (R00994, EC 1.1.1.85). Catalysed by 3-isopropylmalate dehydrogenase: BO218_03890.

Further reactions
* L-Aspartate => 4-Phospho-L-aspartate. ATP + L-Aspartate <=> ADP + 4-Phospho-L-aspartate (R00480, EC 2.7.2.4). Catalysed by aspartate kinase: BO218_00035, BO218_15990.
* 4-Phospho-L-aspartate => L-Aspartate 4-semialdehyde. L-Aspartate 4-semialdehyde + Orthophosphate + NADP+ <=> 4-Phospho-L-aspartate + NADPH + H+ (R02291, EC 1.2.1.11). Catalysed by aspartate-semialdehyde dehydrogenase: BO218_00055, BO218_16010.
* 2-Oxoglutarate <=> L-Glutamate. L-Alanine + 2-Oxoglutarate <=> Pyruvate + L-Glutamate (R00258, EC 2.6.1.2). Catalysed by alanine-synthesizing transaminase: BO218_15190.
* Links 2-Oxoglutarate + L-Phenylalanine and L-Glutamate + Phenylpyruvate. L-Phenylalanine + 2-Oxoglutarate <=> Phenylpyruvate + L-Glutamate (R00694, EC 2.6.1.1). Catalysed by aspartate aminotransferase: BO218_06855.
* Links 2-Oxoglutarate + L-Tyrosine and L-Glutamate + 3-(4-Hydroxyphenyl)pyruvate. L-Tyrosine + 2-Oxoglutarate <=> 3-(4-Hydroxyphenyl)pyruvate + L-Glutamate (R00734, EC 2.6.1.1). Catalysed by aspartate aminotransferase: BO218_06855.
* 2-Oxoglutarate => Succinyl-CoA. 2-Oxoglutarate + CoA + NAD+ <=> Succinyl-CoA + CO2 + NADH + H+ (R08549, EC 1.2.1.105). Catalysed by dihydrolipoyl dehydrogenase: BO218_04655, BO218_05415; multifunctional 2-oxoglutarate metabolism enzyme: kgd (BO218_15260).
* 2-Oxoadipate => Glutaryl-CoA. 2-Oxoadipate + CoA + NAD+ <=> Glutaryl-CoA + CO2 + NADH + H+ (R01933, EC 1.2.1.-). Catalysed by dihydrolipoyl dehydrogenase: BO218_04655, BO218_05415.
* Pyruvate => Acetyl-CoA. Pyruvate + CoA + NAD+ <=> Acetyl-CoA + CO2 + NADH + H+ (R00209, EC 1.2.1.104). Catalysed by pyruvate dehydrogenase E1 component: BO218_04750; dihydrolipoyl dehydrogenase: BO218_04655, BO218_05415; pyruvate dehydrogenase E2 component (dihydrolipoyllysine-residue acetyltransferase): BO218_04660.
* 3-Methyl-2-oxobutanoic acid => 2-Methylpropanoyl-CoA. 3-Methyl-2-oxobutanoic acid + CoA + NAD+ <=> 2-Methylpropanoyl-CoA + CO2 + NADH + H+ (R01210, EC 1.2.1.25). Catalysed by 2-oxoisovalerate dehydrogenase E1 component subunit alpha: BO218_11870; 2-oxoisovalerate dehydrogenase E1 component subunit beta: BO218_11875; dihydrolipoyl dehydrogenase: BO218_04655, BO218_05415; 2-oxoisovalerate dehydrogenase E2 component (dihydrolipoyl transacylase): BO218_11880.
* 2-Oxobutanoate <=> (S)-2-Aminobutanoate. (S)-2-Aminobutanoate + 2-Oxoglutarate <=> 2-Oxobutanoate + L-Glutamate (R10991, EC 2.6.1.42). Catalysed by branched-chain amino acid aminotransferase: BO218_03885.
* (S)-3-Methyl-2-oxopentanoic acid => (S)-2-Methylbutanoyl-CoA. (S)-3-Methyl-2-oxopentanoic acid + CoA + NAD+ <=> (S)-2-Methylbutanoyl-CoA + CO2 + NADH + H+ (R03171, EC 1.2.1.25). Catalysed by 2-oxoisovalerate dehydrogenase E1 component subunit alpha: BO218_11870; 2-oxoisovalerate dehydrogenase E1 component subunit beta: BO218_11875; dihydrolipoyl dehydrogenase: BO218_04655, BO218_05415; 2-oxoisovalerate dehydrogenase E2 component (dihydrolipoyl transacylase): BO218_11880.
* Oxaloacetate <=> L-Aspartate. L-Aspartate + 2-Oxoglutarate <=> Oxaloacetate + L-Glutamate (R00355, EC 2.6.1.1). Catalysed by aspartate aminotransferase: BO218_06855.
* alpha-Isopropylmalate => (2R,3S)-3-Isopropylmalate. (2R,3S)-3-Isopropylmalate <=> alpha-Isopropylmalate (R10170, EC 4.2.1.33). Catalysed by 3-isopropylmalate/(R)-2-methylmalate dehydratase large subunit: BO218_03770; 3-isopropylmalate/(R)-2-methylmalate dehydratase small subunit: BO218_03765.
* (2R,3S)-3-Isopropylmalate => 4-Methyl-2-oxopentanoate. (2R,3S)-3-Isopropylmalate + NAD+ <=> 4-Methyl-2-oxopentanoate + CO2 + NADH + H+ (R10052, EC 1.1.1.85). Catalysed by 3-isopropylmalate dehydrogenase: BO218_03890.
* 4-Methyl-2-oxopentanoate <=> L-Leucine. L-Leucine + 2-Oxoglutarate <=> 4-Methyl-2-oxopentanoate + L-Glutamate (R01090, EC 2.6.1.42). Catalysed by branched-chain amino acid aminotransferase: BO218_03885.
* 4-Methyl-2-oxopentanoate => 3-Methylbutanoyl-CoA. 4-Methyl-2-oxopentanoate + CoA + NAD+ <=> 3-Methylbutanoyl-CoA + CO2 + NADH + H+ (R01651, EC 1.2.1.25). Catalysed by 2-oxoisovalerate dehydrogenase E1 component subunit alpha: BO218_11870; 2-oxoisovalerate dehydrogenase E1 component subunit beta: BO218_11875; dihydrolipoyl dehydrogenase: BO218_04655, BO218_05415; 2-oxoisovalerate dehydrogenase E2 component (dihydrolipoyl transacylase): BO218_11880.
* 2-(2'-Methylthio)ethylmalic acid <=> 3-(2'-Methylthio)ethylmalic acid (R08620, EC 4.2.1.170). Catalysed by 3-isopropylmalate/(R)-2-methylmalate dehydratase large subunit: BO218_03770.
* Links 2-Oxo-5-methylthiopentanoic acid and Homomethionine. 2-Oxo-5-methylthiopentanoic acid + L-Amino acid <=> Homomethionine + 2-Oxo acid (R08622, EC 2.6.1.-). Catalysed by branched-chain amino acid aminotransferase: BO218_03885.
* 2-(3'-Methylthio)propylmalic acid <=> 3-(3'-Methylthio)propylmalic acid (R08624, EC 4.2.1.170). Catalysed by 3-isopropylmalate/(R)-2-methylmalate dehydratase large subunit: BO218_03770.
* Links 2-Oxo-6-methylthiohexanoic acid and Dihomomethionine. 2-Oxo-6-methylthiohexanoic acid + L-Amino acid <=> Dihomomethionine + 2-Oxo acid (R08626, EC 2.6.1.-). Catalysed by branched-chain amino acid aminotransferase: BO218_03885.
* 2-(4'-Methylthio)butylmalic acid <=> 3-(4'-Methylthio)butylmalic acid (R08628, EC 4.2.1.170). Catalysed by 3-isopropylmalate/(R)-2-methylmalate dehydratase large subunit: BO218_03770.
* 2-(5'-Methylthio)pentylmalic acid <=> 3-(5'-Methylthio)pentylmalic acid (R08634, EC 4.2.1.170). Catalysed by 3-isopropylmalate/(R)-2-methylmalate dehydratase large subunit: BO218_03770.
* 2-(6'-Methylthio)hexylmalic acid <=> 3-(6'-Methylthio)hexylmalic acid (R08641, EC 4.2.1.170). Catalysed by 3-isopropylmalate/(R)-2-methylmalate dehydratase large subunit: BO218_03770.
* 2-(7'-Methylthio)heptylmalic acid <=> 3-(7'-Methylthio)heptylmalic acid (R08645, EC 4.2.1.170). Catalysed by 3-isopropylmalate/(R)-2-methylmalate dehydratase large subunit: BO218_03770.

Modules complete in this genome
* Valine/isoleucine biosynthesis, pyruvate => valine / 2-oxobutanoate => isoleucine (M00019)
* Ornithine biosynthesis, glutamate => ornithine (M00028)
* Citrate cycle, first carbon oxidation, oxaloacetate => 2-oxoglutarate (M00010)
* Citrate cycle, second carbon oxidation, 2-oxoglutarate => oxaloacetate (M00011)
* Leucine biosynthesis, 2-oxoisovalerate => 2-oxoisocaproate (M00432)
* Pyruvate oxidation, pyruvate => acetyl-CoA (M00307)
